A KEGG organism pathway
Organism: Klebsiella variicola KP5-1 (Prokaryotes > Bacteria > Enterobacteria > Klebsiella) (part 2 of 3)
Projected from a reference pathway through KEGG orthologs, so not all of it need apply to this organism.

[Reaction sequence 18 (genes listed for only part of it)]
5) 2-Methylbenzyl alcohol <=> 2-Methylbenzaldehyde. 2-Methylbenzyl alcohol + NAD+ <=> 2-Methylbenzaldehyde + NADH + H+ (R05348, EC 1.1.1.90). Catalysed by aryl-alcohol dehydrogenase: A593_24600.
6) 2-Methylbenzaldehyde <=> o-Toluate. 2-Methylbenzaldehyde + NADP+ + H2O <=> o-Toluate + NADPH + H+ (R05663, EC 1.2.1.28). Catalysed by benzaldehyde dehydrogenase (NAD): A593_24455.
7) New starting compound: m-Xylene <=> 3-Methylbenzyl alcohol. Reaction R05443. No gene is listed for this step.
8) 3-Methylbenzyl alcohol <=> 3-Methylbenzaldehyde. 3-Methylbenzyl alcohol + NAD+ <=> 3-Methylbenzaldehyde + NADH + H+ (R05347, EC 1.1.1.90). Catalysed by aryl-alcohol dehydrogenase: A593_24600.
9) 3-Methylbenzaldehyde <=> m-Methylbenzoate. 3-Methylbenzaldehyde + NADP+ + H2O <=> m-Methylbenzoate + NADPH + H+ (R05664, EC 1.2.1.28). Catalysed by benzaldehyde dehydrogenase (NAD): A593_24455.

[Reaction sequence 19 (genes listed for only part of it)]
1) Oxaloacetate + Propanoyl-CoA <=> 2-Methylcitrate. Reaction R00931. No gene is listed for this step.
2) 2-Methylcitrate <=> 2-Methyl-trans-aconitate. Reaction R11263. No gene is listed for this step.
3) 2-Methyl-trans-aconitate <=> (Z)-But-2-ene-1,2,3-tricarboxylate. Reaction R11264. No gene is listed for this step.
4) (Z)-But-2-ene-1,2,3-tricarboxylate <=> (2S,3R)-3-Hydroxybutane-1,2,3-tricarboxylate. (2S,3R)-3-Hydroxybutane-1,2,3-tricarboxylate <=> (Z)-But-2-ene-1,2,3-tricarboxylate + H2O (R04425, EC 4.2.1.99). Catalysed by aconitate hydratase 2 / 2-methylisocitrate dehydratase: A593_15030.
5) (2S,3R)-3-Hydroxybutane-1,2,3-tricarboxylate <=> Succinate. (2S,3R)-3-Hydroxybutane-1,2,3-tricarboxylate <=> Pyruvate + Succinate (R00409, EC 4.1.3.30). Catalysed by isocitrate/methylisocitrate lyase: A593_12070.
6) Succinate <=> Fumarate. Reaction R02164 (sdhA, sdhB, sdhC, sdhD, A593_12835, A593_12830, A593_12825, A593_12820), as in step 6 of reaction sequence 15.
7) Fumarate <=> (S)-Malate. Reaction R01082 (A593_25715, A593_22130, A593_22285, fumC), as in step 5 of reaction sequence 15.
8) (S)-Malate <=> Oxaloacetate. Reaction R00342 (A593_08410), as in step 2 of reaction sequence 13. Alternatively: (S)-Malate + Quinone <=> Oxaloacetate + Hydroquinone (R00361, EC 1.1.5.4). Catalysed by malate dehydrogenase (quinone): A593_03005, A593_22320.

[Reaction sequence 20 (genes listed for only part of it)]
1) L-Aspartate <=> 4-Phospho-L-aspartate. ATP + L-Aspartate <=> ADP + 4-Phospho-L-aspartate (R00480, EC 2.7.2.4). Catalysed by aspartate kinase: A593_12160; bifunctional aspartokinase / homoserine dehydrogenase 1: thrA (A593_14360); bifunctional aspartokinase / homoserine dehydrogenase 2: metL (A593_11305).
2) 4-Phospho-L-aspartate <=> L-Aspartate 4-semialdehyde. L-Aspartate 4-semialdehyde + Orthophosphate + NADP+ <=> 4-Phospho-L-aspartate + NADPH + H+ (R02291, EC 1.2.1.11). Catalysed by aspartate-semialdehyde dehydrogenase: A593_09200, A593_23660.
3) L-Aspartate 4-semialdehyde <=> L-2,4-Diaminobutanoate. L-Glutamate + L-Aspartate 4-semialdehyde <=> 2-Oxoglutarate + L-2,4-Diaminobutanoate (R06977, EC 2.6.1.76). Catalysed by diaminobutyrate-2-oxoglutarate transaminase: A593_23870.
4) L-2,4-Diaminobutanoate <=> N(gamma)-Acetyldiaminobutyrate. Reaction R06978. No gene is listed for this step.
5) N(gamma)-Acetyldiaminobutyrate <=> Ectoine. Reaction R06979. No gene is listed for this step.

[Reaction sequence 21 (genes listed for only part of it)]
1) Toluene <=> Benzyl alcohol. Reaction R02550. No gene is listed for this step.
2) Benzyl alcohol <=> Benzaldehyde. Benzyl alcohol + NAD+ <=> Benzaldehyde + NADH + H+ (R01763, EC 1.1.1.90). Catalysed by aryl-alcohol dehydrogenase: A593_24600.
3) Benzaldehyde <=> Benzoate. Benzaldehyde + NAD+ + H2O <=> Benzoate + NADH + H+ (R01419, EC 1.2.1.28). Catalysed by benzaldehyde dehydrogenase (NAD): A593_24455.

[Further reactions]
  Acetyl-CoA <=> Malonyl-CoA. ATP + Acetyl-CoA + HCO3- <=> ADP + Orthophosphate + Malonyl-CoA (R00742, EC 6.4.1.2). Catalysed by acetyl-CoA carboxylase, biotin carboxylase subunit: A593_08520; acetyl-CoA carboxylase carboxyl transferase subunit alpha: A593_15405; acetyl-CoA carboxylase carboxyl transferase subunit beta: A593_03390; acetyl-CoA carboxylase biotin carboxyl carrier protein: A593_08515.
  3-Hydroxypropionyl-CoA <=> Propenoyl-CoA. 3-Hydroxypropionyl-CoA <=> Propenoyl-CoA + H2O (R03045, EC 4.2.1.17). Catalysed by enoyl-CoA hydratase: A593_21875; 3-hydroxyacyl-CoA dehydrogenase / enoyl-CoA hydratase / 3-hydroxybutyryl-CoA epimerase: fadJ; 3-hydroxyacyl-CoA dehydrogenase / enoyl-CoA hydratase / 3-hydroxybutyryl-CoA epimerase / enoyl-CoA isomerase: fadB.
  Propenoyl-CoA <=> Propanoyl-CoA. Propanoyl-CoA + NADP+ <=> Propenoyl-CoA + NADPH + H+ (R00919, EC 1.3.1.-). Catalysed by acrylyl-CoA reductase (NADPH): A593_01935.
  2-Hydroxymuconate <=> gamma-Oxalocrotonate (R03966, EC 5.3.2.6). Catalysed by 4-oxalocrotonate tautomerase: A593_24310, A593_25195.
  2-Hydroxy-5-methyl-cis,cis-muconate <=> 2-Oxo-5-methyl-cis-muconate (R05389, EC 5.3.2.6). Catalysed by 4-oxalocrotonate tautomerase: A593_24310, A593_25195.
  Oxaloacetate + Acetyl-CoA <=> Citrate. Citrate + CoA <=> Acetyl-CoA + H2O + Oxaloacetate (R00351, EC 2.3.3.1). Catalysed by citrate synthase: gltA (A593_16840), gltA (A593_18125).
  Isocitrate <=> Oxalosuccinate. Isocitrate + NADP+ <=> Oxalosuccinate + NADPH + H+ (R01899, EC 1.1.1.42). Catalysed by isocitrate dehydrogenase: A593_20180.
  Oxalosuccinate <=> 2-Oxoglutarate. Oxalosuccinate <=> 2-Oxoglutarate + CO2 (R00268, EC 1.1.1.42). Catalysed by isocitrate dehydrogenase: A593_20180.
  2-Oxoglutarate <=> L-Glutamate. L-Glutamate + NADP+ + H2O <=> 2-Oxoglutarate + Ammonia + NADPH + H+ (R00248, EC 1.4.1.13, 1.4.1.3, 1.4.1.4). Catalysed by glutamate dehydrogenase (NAD(P)+): A593_22005; glutamate dehydrogenase (NADP+): A593_20780; glutamate synthase (NADPH) large chain: gltB (A593_08315); glutamate synthase (NADPH) small chain: A593_08320.
  L-Lysine <=> D-Lysine (R00460, EC 5.1.1.10). Catalysed by amino-acid racemase: A593_06405.
  Delta1-Piperideine-2-carboxylate <=> L-Pipecolate. L-Pipecolate + NADP+ <=> Delta1-Piperideine-2-carboxylate + NADPH + H+ (R02203, EC 1.5.1.21). Catalysed by delta1-piperideine-2-carboxylate reductase: A593_14050.
  2-Oxoadipate <=> (R)-2-Hydroxyglutarate. 2-Oxoadipate + Oxygen <=> (R)-2-Hydroxyglutarate + CO2 (R13011, EC 1.13.11.93). Catalysed by 2-oxoadipate dioxygenase/decarboxylase: A593_24610.
  Acetate <=> Acetyl-CoA. ATP + Acetate + CoA <=> AMP + Diphosphate + Acetyl-CoA (R00235, EC 6.2.1.1). Catalysed by acetyl-CoA synthetase: A593_12480.
  CO2 <=> Formate. CO2 + Hydrogen <=> Formate (R12754, EC 1.17.98.5). Catalysed by formate dehydrogenase (hydrogenase) / hydrogen-dependent carbon dioxide reductase: A593_25415.
  10-Formyltetrahydrofolate <=> 5,10-Methenyltetrahydrofolate. 5,10-Methenyltetrahydrofolate + H2O <=> 10-Formyltetrahydrofolate + H+ (R01655, EC 3.5.4.9). Catalysed by methylenetetrahydrofolate dehydrogenase (NADP+) / methenyltetrahydrofolate cyclohydrolase: A593_16815.
  5,10-Methenyltetrahydrofolate <=> 5,10-Methylenetetrahydrofolate. 5,10-Methylenetetrahydrofolate + NADP+ <=> 5,10-Methenyltetrahydrofolate + NADPH (R01220, EC 1.5.1.5). Catalysed by methylenetetrahydrofolate dehydrogenase (NADP+) / methenyltetrahydrofolate cyclohydrolase: A593_16815.
  5,10-Methylenetetrahydrofolate <=> 5-Methyltetrahydrofolate. 5-Methyltetrahydrofolate + NAD+ <=> 5,10-Methylenetetrahydrofolate + NADH + H+ (R07168, EC 1.5.1.54). Catalysed by methylenetetrahydrofolate reductase (NADH): metF (A593_11320).
  (2R)-3-Sulfolactate <=> 3-Sulfopyruvate. (2R)-3-Sulfolactate + NAD+ <=> 3-Sulfopyruvate + NADH + H+ (R07136, EC 1.1.1.37). Catalysed by malate dehydrogenase: A593_08410.
  D-Galactonate <=> 2-Dehydro-3-deoxy-D-galactonate. D-Galactonate <=> 2-Dehydro-3-deoxy-D-galactonate + H2O (R03033, EC 4.2.1.6). Catalysed by galactonate dehydratase: A593_00905.
  3-Oxopropanoate <=> Acetyl-CoA. 3-Oxopropanoate + CoA + NAD+ <=> Acetyl-CoA + CO2 + NADH + H+ (R00705, EC 1.2.1.18, 1.2.1.27). Catalysed by malonate-semialdehyde dehydrogenase (acetylating) / methylmalonate-semialdehyde dehydrogenase: A593_13400.
  3-Oxopropanoate <=> Acetyl-CoA. 3-Oxopropanoate + CoA + NADP+ <=> Acetyl-CoA + CO2 + NADPH + H+ (R00706, EC 1.2.1.18). Catalysed by malonate-semialdehyde dehydrogenase (acetylating) / methylmalonate-semialdehyde dehydrogenase: A593_13400.
  D-Fructose 6-phosphate <=> D-Fructose 1,6-bisphosphate. ATP + D-Fructose 6-phosphate <=> ADP + D-Fructose 1,6-bisphosphate (R00756, EC 2.7.1.11). Catalysed by 6-phosphofructokinase 1: A593_11080, A593_11250; 6-phosphofructokinase 2: A593_00485.
  6-Phospho-D-gluconate <=> 2-Dehydro-3-deoxy-6-phospho-D-gluconate. 6-Phospho-D-gluconate <=> 2-Dehydro-3-deoxy-6-phospho-D-gluconate + H2O (R02036, EC 4.2.1.12). Catalysed by phosphogluconate dehydratase: A593_01450.
  Oxaloacetate <=> Phosphoenolpyruvate. ATP + Oxaloacetate <=> ADP + Phosphoenolpyruvate + CO2 (R00341, EC 4.1.1.49). Catalysed by phosphoenolpyruvate carboxykinase (ATP): A593_00965, A593_09060.
  (S)-Malate <=> Pyruvate + CO2. (S)-Malate + NADP+ <=> Pyruvate + CO2 + NADPH + H+ (R00216, EC 1.1.1.40). Catalysed by malate dehydrogenase (oxaloacetate-decarboxylating)(NADP+): A593_04245.
  3-(Methylthio)propanoate <=> 3-(Methylthio)propanoyl-CoA. ATP + 3-(Methylthio)propanoate + CoA <=> AMP + Diphosphate + 3-(Methylthio)propanoyl-CoA (R10820, EC 6.2.1.44). Catalysed by 3-(methylthio)propionyl---CoA ligase: A593_20095.
  Nitrate <=> Nitrite. Nitrate + Hydroquinone <=> Nitrite + Quinone + H2O (R09497, EC 1.7.5.1). Catalysed by nitrate reductase / nitrite oxidoreductase, alpha subunit: narZ; nitrate reductase / nitrite oxidoreductase, beta subunit: narH; nitrate reductase gamma subunit: narI.
  Acetaldehyde <=> Acetate. Acetaldehyde + NADP+ + H2O <=> Acetate + NADPH + H+ (R00711, EC 1.2.1.-). Catalysed by aldehyde dehydrogenase: A593_05125.
  Acetylene <=> Ethylene. Acetylene + Reduced ferredoxin + 2 H+ + ATP + H2O <=> Ethylene + Oxidized ferredoxin + ADP + Orthophosphate (R05496, EC 1.18.6.1). Catalysed by nitrogenase molybdenum-iron protein alpha chain: A593_02120; nitrogenase iron protein NifH: nifH (A593_02115); nitrogenase molybdenum-iron protein beta chain: A593_02125.
  Ethylene glycol <=> Glycolaldehyde. Ethylene glycol + NAD+ <=> Glycolaldehyde + NADH + H+ (R01781, EC 1.1.1.77). Catalysed by lactaldehyde reductase: A593_05950.
  Glycolaldehyde <=> Glycolate. Glycolaldehyde + NAD+ + H2O <=> Glycolate + NADH + H+ (R01333, EC 1.2.1.21). Catalysed by lactaldehyde dehydrogenase / glycolaldehyde dehydrogenase: A593_22055.
  Glycolate <=> Glyoxylate. Glycolate + NADP+ <=> Glyoxylate + NADPH + H+ (R00465, EC 1.1.1.79). Catalysed by glyoxylate/hydroxypyruvate/2-ketogluconate reductase: A593_09785; glyoxylate/hydroxypyruvate reductase: A593_05070, ghrA, A593_26115.
  Succinate + 2-Hydroxy-2,4-pentadienoate <=> 2-Hydroxy-6-oxonona-2,4-diene-1,9-dioate. 2-Hydroxy-2,4-pentadienoate + Succinate <=> 2-Hydroxy-6-oxonona-2,4-diene-1,9-dioate + H2O (R02603, EC 3.7.1.14). Catalysed by 2-hydroxy-6-oxonona-2,4-dienedioate hydrolase: A593_25655.
  (S)-Malate <=> Glyoxylate. (S)-Malate + CoA <=> Acetyl-CoA + H2O + Glyoxylate (R00472, EC 2.3.3.9). Catalysed by malate synthase: A593_12065.
  Pyruvate <=> Phosphoenolpyruvate. ATP + Pyruvate <=> ADP + Phosphoenolpyruvate (R00200, EC 2.7.1.40). Catalysed by pyruvate kinase: A593_01465, A593_25725.
  Pyruvate <=> Acetyl-CoA. Pyruvate + CoA + NAD+ <=> Acetyl-CoA + CO2 + NADH + H+ (R00209, EC 1.2.1.104). Catalysed by pyruvate dehydrogenase E1 component: aceE (A593_15000); dihydrolipoyl dehydrogenase: A593_15010, A593_15720; pyruvate dehydrogenase E2 component (dihydrolipoyllysine-residue acetyltransferase): aceF (A593_15005), A593_15725.
  Pyruvate <=> Acetyl-CoA. Acetyl-CoA + Formate <=> CoA + Pyruvate (R00212, EC 2.3.1.54). Catalysed by formate C-acetyltransferase: A593_01000, A593_19175.
  Pyruvate + Succinate semialdehyde <=> 2,4-Dihydroxyhept-2-enedioate. Succinate semialdehyde + Pyruvate <=> 2,4-Dihydroxyhept-2-enedioate (R01647, EC 4.1.2.52). Catalysed by 4-hydroxy-2-oxoheptanedioate aldolase: A593_13970.
  Succinate semialdehyde <=> Succinate. Succinate semialdehyde + NAD+ + H2O <=> Succinate + NADH + H+ (R00713, EC 1.2.1.16, 1.2.1.24). Catalysed by succinate-semialdehyde dehydrogenase / glutarate-semialdehyde dehydrogenase: A593_13915, gabD; succinate-semialdehyde dehydrogenase: A593_22865.
  Succinate semialdehyde <=> Succinate. Succinate semialdehyde + NADP+ + H2O <=> Succinate + NADPH + H+ (R00714, EC 1.2.1.16, 1.2.1.79). Catalysed by succinate-semialdehyde dehydrogenase / glutarate-semialdehyde dehydrogenase: A593_13915, gabD; succinate-semialdehyde dehydrogenase: A593_22865.
  (S)-3-Hydroxybutanoyl-CoA <=> Acetoacetyl-CoA. (S)-3-Hydroxybutanoyl-CoA + NADP+ <=> Acetoacetyl-CoA + NADPH + H+ (R01976, EC 1.1.1.157). Catalysed by 3-hydroxybutyryl-CoA dehydrogenase: A593_21885, A593_25240.
  4-Methylcatechol <=> 3-Methyl-cis,cis-hexadienedioate. 4-Methylcatechol + Oxygen <=> 3-Methyl-cis,cis-hexadienedioate (R05299, EC 1.13.11.1). Catalysed by catechol 1,2-dioxygenase: A593_24230.
  3-Methyl-cis,cis-hexadienedioate <=> 3-Methylmuconolactone (R09229, EC 5.5.1.1). Catalysed by muconate cycloisomerase: A593_24240.
  L-Glutamate <=> L-Glutamine. 2 L-Glutamate + NADP+ <=> L-Glutamine + 2-Oxoglutarate + NADPH + H+ (R00114, EC 1.4.1.13). Catalysed by glutamate synthase (NADPH) large chain: gltB; glutamate synthase (NADPH) small chain: A593_08320.
  L-Glutamate <=> 2-Oxoglutarate. L-Glutamate + NAD+ + H2O <=> 2-Oxoglutarate + Ammonia + NADH + H+ (R00243, EC 1.4.1.3). Catalysed by glutamate dehydrogenase (NAD(P)+): A593_22005.
  2-Oxoglutarate <=> Succinyl-CoA. 2-Oxoglutarate + CoA + NAD+ <=> Succinyl-CoA + CO2 + NADH + H+ (R08549, EC 1.2.1.105). Catalysed by 2-oxoglutarate dehydrogenase E1 component: A593_18150; dihydrolipoyl dehydrogenase: A593_15010, A593_15720; 2-oxoglutarate dehydrogenase E2 component (dihydrolipoamide succinyltransferase): A593_18155.
  4-Aminobutanoate <=> Succinate semialdehyde. 4-Aminobutanoate + 2-Oxoglutarate <=> Succinate semialdehyde + L-Glutamate (R01648, EC 2.6.1.19). Catalysed by 4-aminobutyrate aminotransferase: A593_09330; 4-aminobutyrate aminotransferase / (S)-3-amino-2-methylpropionate transaminase / 5-aminovalerate transaminase: A593_15680.
  L-Glutamate <=> L-Glutamyl-tRNA(Glu). tRNA(Glu) + L-Glutamate + ATP <=> L-Glutamyl-tRNA(Glu) + Diphosphate + AMP (R05578, EC 6.1.1.17). Catalysed by glutamyl-tRNA synthetase: gltX (A593_04005).
  L-Glutamyl-tRNA(Glu) <=> (S)-4-Amino-5-oxopentanoate. L-Glutamyl-tRNA(Glu) + NADPH + H+ <=> (S)-4-Amino-5-oxopentanoate + tRNA(Glu) + NADP+ (R04109, EC 1.2.1.70). Catalysed by glutamyl-tRNA reductase: hemA (A593_00750).
  (S)-4-Amino-5-oxopentanoate <=> 5-Aminolevulinate. 5-Aminolevulinate <=> (S)-4-Amino-5-oxopentanoate (R02272, EC 5.4.3.8). Catalysed by glutamate-1-semialdehyde 2,1-aminomutase: A593_15260.
  Porphobilinogen <=> Hydroxymethylbilane. 4 Porphobilinogen + H2O <=> Hydroxymethylbilane + 4 Ammonia (R00084, EC 2.5.1.61). Catalysed by hydroxymethylbilane synthase: hemC (A593_11630).
  Hydroxymethylbilane <=> Uroporphyrinogen III. Hydroxymethylbilane <=> Uroporphyrinogen III + H2O (R03165, EC 4.2.1.75). Catalysed by uroporphyrinogen-III synthase: hemD (A593_11625).
  Uroporphyrinogen III <=> Precorrin 2. 2 S-Adenosyl-L-methionine + Uroporphyrinogen III <=> 2 S-Adenosyl-L-homocysteine + Precorrin 2 (R03194, EC 2.1.1.107). Catalysed by uroporphyrin-III C-methyltransferase / precorrin-2 dehydrogenase / sirohydrochlorin ferrochelatase: A593_05760, cysG (A593_08965); uroporphyrin-III C-methyltransferase: A593_11620.
  Precorrin 2 <=> Sirohydrochlorin. Precorrin 2 + NAD+ <=> Sirohydrochlorin + NADH + H+ (R03947, EC 1.3.1.76). Catalysed by uroporphyrin-III C-methyltransferase / precorrin-2 dehydrogenase / sirohydrochlorin ferrochelatase: A593_05760, cysG.
  Isocitrate <=> Glyoxylate. Isocitrate <=> Succinate + Glyoxylate (R00479, EC 4.1.3.1). Catalysed by isocitrate/methylisocitrate lyase: A593_12070.
  3-Phospho-D-glycerate <=> 3-Phosphonooxypyruvate. 3-Phospho-D-glycerate + NAD+ <=> 3-Phosphonooxypyruvate + NADH + H+ (R01513, EC 1.1.1.95). Catalysed by D-3-phosphoglycerate dehydrogenase / 2-oxoglutarate reductase: A593_06910, A593_17650.
  Glycerone phosphate <=> Methylglyoxal. Glycerone phosphate <=> Methylglyoxal + Orthophosphate (R01016, EC 4.2.3.3). Catalysed by methylglyoxal synthase: mgsA (A593_19435).
  D-Ribose 5-phosphate <=> 5-Phospho-alpha-D-ribose 1-diphosphate. ATP + D-Ribose 5-phosphate <=> AMP + 5-Phospho-alpha-D-ribose 1-diphosphate (R01049, EC 2.7.6.1). Catalysed by ribose-phosphate pyrophosphokinase: A593_00765.
  L-Serine <=> O-Acetyl-L-serine. L-Serine + Acetyl-CoA <=> O-Acetyl-L-serine + CoA (R00586, EC 2.3.1.30). Catalysed by serine O-acetyltransferase: A593_01920, cysE (A593_09970).
  Hydrogen sulfide + O-Acetyl-L-serine <=> Acetate + L-Cysteine. O-Acetyl-L-serine + Hydrogen sulfide <=> L-Cysteine + Acetate (R00897, EC 2.5.1.47). Catalysed by cysteine synthase: A593_04060, A593_16435.
  L-Serine <=> 5,10-Methylenetetrahydromethanopterin. L-Serine + 5,6,7,8-Tetrahydromethanopterin <=> 5,10-Methylenetetrahydromethanopterin + Glycine + H2O (R09099, EC 2.1.2.1). Catalysed by glycine hydroxymethyltransferase: A593_04610.
  2-Phospho-D-glycerate <=> 3-Phospho-D-glycerate (R01518, EC 5.4.2.11, 5.4.2.12). Catalysed by 2,3-bisphosphoglycerate-dependent phosphoglycerate mutase: gpmA (A593_18285); 2,3-bisphosphoglycerate-independent phosphoglycerate mutase: A593_09995; 2,3-bisphosphoglycerate-dependent phosphoglycerate mutase: A593_14320.
  alpha-D-Glucose 6-phosphate <=> beta-D-Fructose 6-phosphate (R02740, EC 5.3.1.9). Catalysed by glucose-6-phosphate isomerase: pgi.
  Toluate <=> cis-1,2-Dihydroxy-4-methylcyclohexa-3,5-diene-1-carboxylate. Toluate + Oxygen + NADPH + H+ <=> cis-1,2-Dihydroxy-4-methylcyclohexa-3,5-diene-1-carboxylate + NADP+ (R05291, EC 1.14.12.-). Catalysed by benzoate/toluate 1,2-dioxygenase subunit alpha: A593_24225; benzoate/toluate 1,2-dioxygenase subunit beta: A593_24220; benzoate/toluate 1,2-dioxygenase reductase component: A593_24215.
  cis-1,2-Dihydroxy-4-methylcyclohexa-3,5-diene-1-carboxylate <=> 4-Methylcatechol. cis-1,2-Dihydroxy-4-methylcyclohexa-3,5-diene-1-carboxylate + NADP+ <=> 4-Methylcatechol + CO2 + NADPH + H+ (R05293, EC 1.3.1.67). Catalysed by dihydroxycyclohexadiene carboxylate dehydrogenase: benD.
  4-Hydroxybenzoate <=> Phenol. 4-Hydroxybenzoate <=> Phenol + CO2 (R01238, EC 4.1.1.61). Catalysed by vanillate/4-hydroxybenzoate decarboxylase subunit C: A593_05670; flavin prenyltransferase: A593_03365, A593_05675; vanillate/4-hydroxybenzoate decarboxylase subunit D: A593_05665.
  3,4-Dihydroxybenzoate <=> 3-Carboxy-cis,cis-muconate. 3,4-Dihydroxybenzoate + Oxygen <=> 3-Carboxy-cis,cis-muconate (R01631, EC 1.13.11.3). Catalysed by protocatechuate 3,4-dioxygenase, alpha subunit: A593_24620; protocatechuate 3,4-dioxygenase, beta subunit: A593_24615.
  Formate <=> CO2. Formate + NAD+ <=> H+ + CO2 + NADH (R00519, EC 1.17.1.9). Catalysed by formate dehydrogenase major subunit: A593_11060, A593_11065; formate dehydrogenase iron-sulfur subunit: A593_11055; formate dehydrogenase subunit gamma: A593_11050.
  4-Hydroxybenzoate <=> 3,4-Dihydroxybenzoate. 4-Hydroxybenzoate + Oxygen + NADPH + H+ <=> 3,4-Dihydroxybenzoate + NADP+ + H2O (R01298, EC 1.14.13.2). Catalysed by p-hydroxybenzoate 3-monooxygenase: A593_14155.
  Benzoate <=> (1R,6S)-1,6-Dihydroxycyclohexa-2,4-diene-1-carboxylate. Benzoate + NADPH + H+ + Oxygen <=> (1R,6S)-1,6-Dihydroxycyclohexa-2,4-diene-1-carboxylate + NADP+ (R05622, EC 1.14.12.10). Catalysed by benzoate/toluate 1,2-dioxygenase subunit alpha: A593_24225; benzoate/toluate 1,2-dioxygenase subunit beta: A593_24220; benzoate/toluate 1,2-dioxygenase reductase component: A593_24215.
  S-(Hydroxymethyl)glutathione <=> S-Formylglutathione. S-(Hydroxymethyl)glutathione + NAD+ <=> S-Formylglutathione + NADH + H+ (R06983, EC 1.1.1.284). Catalysed by S-(hydroxymethyl)glutathione dehydrogenase / alcohol dehydrogenase: A593_24635.
  S-Formylglutathione <=> Formate. S-Formylglutathione + H2O <=> Formate + Glutathione (R00527, EC 3.1.2.12). Catalysed by S-formylglutathione hydrolase: A593_02765.
  3-Hydroxybenzaldehyde <=> 3-Hydroxybenzoate. 3-Hydroxybenzaldehyde + NAD+ + H2O <=> 3-Hydroxybenzoate + NADH + H+ (R07667, EC 1.2.1.28). Catalysed by benzaldehyde dehydrogenase (NAD): A593_24455.
  4-Hydroxybenzaldehyde <=> 4-Hydroxybenzoate. 4-Hydroxybenzaldehyde + NAD+ + H2O <=> 4-Hydroxybenzoate + NADH + H+ (R01293, EC 1.2.1.28). Catalysed by benzaldehyde dehydrogenase (NAD): A593_24455.
  D-Gluconic acid <=> 6-Phospho-D-gluconate. ATP + D-Gluconic acid <=> ADP + 6-Phospho-D-gluconate (R01737, EC 2.7.1.12). Catalysed by gluconokinase: gntK (A593_09210), idnK (A593_14590).
  D-Gluconic acid <=> 2-Keto-D-gluconic acid. D-Gluconic acid + NADP+ <=> 2-Keto-D-gluconic acid + NADPH + H+ (R01739, EC 1.1.1.215). Catalysed by glyoxylate/hydroxypyruvate/2-ketogluconate reductase: A593_09785.
  D-Gluconic acid <=> 2-Keto-D-gluconic acid. D-Gluconic acid + FAD <=> 2-Keto-D-gluconic acid + FADH2 (R01741, EC 1.1.99.3). Catalysed by gluconate 2-dehydrogenase alpha chain: A593_25380; gluconate 2-dehydrogenase gamma chain: A593_25385.
  2-Dehydro-3-deoxy-D-gluconate <=> (4S)-4,6-Dihydroxy-2,5-dioxohexanoate. 2-Dehydro-3-deoxy-D-gluconate + NAD+ <=> (4S)-4,6-Dihydroxy-2,5-dioxohexanoate + NADH + H+ (R01542, EC 1.1.1.127). Catalysed by 2-dehydro-3-deoxy-D-gluconate 5-dehydrogenase: A593_06465, A593_20930.
  L-Aspartate 4-semialdehyde <=> (2S,4S)-4-Hydroxy-2,3,4,5-tetrahydrodipicolinate. L-Aspartate 4-semialdehyde + Pyruvate <=> (2S,4S)-4-Hydroxy-2,3,4,5-tetrahydrodipicolinate + H2O (R10147, EC 4.3.3.7). Catalysed by 4-hydroxy-tetrahydrodipicolinate synthase: A593_01670, A593_04320, A593_13140, A593_20490, A593_22825.
  L-2,4-Diaminobutanoate <=> 1,3-Diaminopropane. L-2,4-Diaminobutanoate <=> 1,3-Diaminopropane + CO2 (R07650, EC 4.1.1.86). Catalysed by L-2,4-diaminobutyrate decarboxylase: A593_23875.
  2-Oxohept-3-enedioate <=> 2,4-Dihydroxyhept-2-enedioate. 2-Oxohept-3-enedioate + H2O <=> 2,4-Dihydroxyhept-2-enedioate (R04132, EC 4.2.1.-). Catalysed by 2-oxo-hept-3-ene-1,7-dioate hydratase: A593_13975.
  3-Hydroxypimeloyl-CoA <=> 3-Oxopimeloyl-CoA. 3-Hydroxypimeloyl-CoA + NAD+ <=> 3-Oxopimeloyl-CoA + NADH + H+ (R05305, EC 1.1.1.35). Catalysed by 3-hydroxyacyl-CoA dehydrogenase / enoyl-CoA hydratase / 3-hydroxybutyryl-CoA epimerase: fadJ; 3-hydroxyacyl-CoA dehydrogenase / enoyl-CoA hydratase / 3-hydroxybutyryl-CoA epimerase / enoyl-CoA isomerase: fadB.
  3-Oxopimeloyl-CoA <=> Glutaryl-CoA. 3-Oxopimeloyl-CoA + CoA <=> Glutaryl-CoA + Acetyl-CoA (R05586, EC 2.3.1.16). Catalysed by acetyl-CoA acyltransferase: fadI, fadA.
  5-Hydroxyisourate <=> 5-Hydroxy-2-oxo-4-ureido-2,5-dihydro-1H-imidazole-5-carboxylate. 5-Hydroxyisourate + H2O <=> 5-Hydroxy-2-oxo-4-ureido-2,5-dihydro-1H-imidazole-5-carboxylate (R06601, EC 3.5.2.17). Catalysed by 5-hydroxyisourate hydrolase: A593_16830, A593_23050.
  5-Hydroxy-2-oxo-4-ureido-2,5-dihydro-1H-imidazole-5-carboxylate <=> (S)-Allantoin. 5-Hydroxy-2-oxo-4-ureido-2,5-dihydro-1H-imidazole-5-carboxylate <=> (S)-Allantoin + CO2 (R06604, EC 4.1.1.97). Catalysed by 2-oxo-4-hydroxy-4-carboxy-5-ureidoimidazoline decarboxylase: A593_23045.
  (S)-Allantoin <=> Allantoate. (S)-Allantoin + H2O <=> Allantoate (R02425, EC 3.5.2.5). Catalysed by allantoinase: A593_23780.
  Urea <=> HCO3- + Ammonia. Urea + 2 H2O <=> HCO3- + 2 Ammonia (R13420, EC 3.5.1.5). Catalysed by urease subunit alpha: ureC (A593_07395); urease subunit beta: ureB (A593_07390); urease subunit gamma: ureA (A593_07385).
  Ammonia <=> L-Glutamine. ATP + L-Glutamate + Ammonia <=> ADP + Orthophosphate + L-Glutamine (R00253, EC 6.3.1.2). Catalysed by glutamine synthetase: glnA (A593_11000), A593_26050.
  Allantoate <=> (S)-Ureidoglycine. Allantoate + H2O <=> (S)-Ureidoglycine + Ammonia + CO2 (R02423, EC 3.5.3.9). Catalysed by allantoate deiminase: A593_23600.
  (S)-Allantoin <=> (R)(-)-Allantoin (R03925, EC 5.1.99.3). Catalysed by allantoin racemase: A593_23785.
  Urate <=> 5-Hydroxyisourate. Urate + NADH + H+ + Oxygen <=> 5-Hydroxyisourate + NAD+ + H2O (R09514, EC 1.14.13.113). Catalysed by FAD-dependent urate hydroxylase: A593_23035.
  Dimethyl sulfide <=> Dimethyl sulfoxide. Dimethyl sulfide + Menaquinone + H2O <=> Dimethyl sulfoxide + Menaquinol (R09501, EC 1.8.5.3). Catalysed by anaerobic dimethyl sulfoxide reductase subunit A: A593_19150; anaerobic dimethyl sulfoxide reductase subunit B: A593_19155, A593_22470; anaerobic dimethyl sulfoxide reductase subunit C: A593_19160.
  Acrylic acid <=> Acrylamide. Acrylic acid + Ammonia <=> Acrylamide + H2O (R05551, EC 3.5.1.4). Catalysed by amidase: A593_23240.
  Acrylamide <=> Acrylonitrile. Acrylamide <=> Acrylonitrile + H2O (R05379, EC 4.2.1.84). Catalysed by nitrile hydratase subunit alpha: A593_23235; nitrile hydratase subunit beta: A593_23230.
  3'-Phosphoadenylyl sulfate <=> Adenylyl sulfate. 3'-Phosphoadenylyl sulfate + H2O <=> Adenylyl sulfate + Orthophosphate (R00508, EC 3.1.3.7). Catalysed by 3'(2'), 5'-bisphosphate nucleotidase: A593_13105.
  O-Succinyl-L-homoserine + Hydrogen sulfide <=> L-Homocysteine + Succinate (R01288, EC 2.5.1.48). Catalysed by cystathionine gamma-synthase: A593_11300.
  3-Oxoadipate <=> 3-Oxoadipyl-CoA. Succinyl-CoA + 3-Oxoadipate <=> Succinate + 3-Oxoadipyl-CoA (R02990, EC 2.8.3.6). Catalysed by 3-oxoadipate CoA-transferase, alpha subunit: A593_22250; 3-oxoadipate CoA-transferase, beta subunit: A593_22255.
  Nitrogen <=> Ammonia. 16 ATP + Nitrogen + 8 Reduced ferredoxin + 8 H+ + 16 H2O <=> 16 Orthophosphate + 16 ADP + 8 Oxidized ferredoxin + 2 Ammonia + Hydrogen (R05185, EC 1.18.6.1). Catalysed by nitrogenase molybdenum-iron protein alpha chain: A593_02120; nitrogenase iron protein NifH: nifH; nitrogenase molybdenum-iron protein beta chain: A593_02125.
  Thiosulfate <=> Sulfite. Thiosulfate + Cyanide ion <=> Sulfite + Thiocyanate (R01931, EC 2.8.1.1). Catalysed by thiosulfate/3-mercaptopyruvate sulfurtransferase: sseA (A593_04510); thiosulfate sulfurtransferase: glpE (A593_09155).
  Parapyruvate <=> Pyruvate. Parapyruvate <=> 2 Pyruvate (R00008, EC 4.1.3.17). Catalysed by 4-hydroxy-4-methyl-2-oxoglutarate aldolase: A593_10475.
  D-Glucose 1-phosphate <=> UDP-glucose. UTP + D-Glucose 1-phosphate <=> Diphosphate + UDP-glucose (R00289, EC 2.7.7.9). Catalysed by UTP--glucose-1-phosphate uridylyltransferase: A593_00585, A593_02380.
  UDP-glucose <=> UDP-glucuronate. UDP-glucose + H2O + 2 NAD+ <=> UDP-glucuronate + 2 NADH + 2 H+ (R00286, EC 1.1.1.22). Catalysed by UDPglucose 6-dehydrogenase: A593_02310.
  4-Carboxy-4-hydroxy-2-oxoadipate <=> Pyruvate + Oxaloacetate. 4-Carboxy-4-hydroxy-2-oxoadipate <=> Oxaloacetate + Pyruvate (R00350, EC 4.1.3.17). Catalysed by 4-hydroxy-4-methyl-2-oxoglutarate aldolase: A593_10475.
  O-Phospho-L-serine <=> L-Serine. O-Phospho-L-serine + H2O <=> L-Serine + Orthophosphate (R00582, EC 3.1.3.3). Catalysed by phosphoserine phosphatase: serB (A593_14285).
  (R)-Lactate <=> Pyruvate. (R)-Lactate + NAD+ <=> Pyruvate + NADH + H+ (R00704, EC 1.1.1.28). Catalysed by D-lactate dehydrogenase (quinone): A593_02640; D-lactate dehydrogenase: A593_21745.
  Ethanol <=> Acetaldehyde. Ethanol + NADP+ <=> Acetaldehyde + NADPH + H+ (R00746, EC 1.1.1.2). Catalysed by alcohol/geraniol dehydrogenase (NADP+): A593_13465; alcohol dehydrogenase (NADP+): A593_10350.
  Ethanol <=> Acetaldehyde. Ethanol + NAD+ <=> Acetaldehyde + NADH + H+ (R00754, EC 1.1.1.1). Catalysed by alcohol dehydrogenase: A593_11165; S-(hydroxymethyl)glutathione dehydrogenase / alcohol dehydrogenase: A593_24635; alcohol dehydrogenase: A593_04195; acetaldehyde dehydrogenase / alcohol dehydrogenase: A593_00570; alcohol dehydrogenase, propanol-preferring: adhP (A593_24125).

Name of this pathway: Microbial metabolism in diverse environments - Klebsiella variicola KP5-1
KEGG pathway kpk01120
